Vitamin B2 metabolism in Cutibacterium acnes HL027PA1
Subsystem of AGORA2 Cutibacterium acnes HL027PA1, a genome-scale metabolic model of Cutibacterium acnes HL027PA1, version 2.01. It holds 13 reactions and 12 genes.

1. 3,4-Dihydroxy-2-butanone-4-phosphate synthase, EC 4.1.99.12
   D-ribulose 5-phosphate(2-) → 3,4-dihydroxy-2-butanone 4-phosphate + Formate + proton  (cytosol)
   Genes: 765111.3.147_6.peg

2. riboflavin synthase, EC 2.5.1.9
   4-(1-D-Ribitylamino)-5-aminouracil + 3,4-dihydroxy-2-butanone 4-phosphate → 6,7-Dimethyl-8-(1-D-ribityl)lumazine + 2 Water + hydrogenphosphate  (cytosol)
   Genes: 765111.3.148_8.peg

3. riboflavin synthase, EC 2.5.1.9
   2 6,7-Dimethyl-8-(1-D-ribityl)lumazine → 4-(1-D-Ribitylamino)-5-aminouracil + Riboflavin  (cytosol)
   Genes: 765111.3.146_10.peg

4. Riboflavin Kinase, EC 2.7.1.26
   ATP + Riboflavin → ADP + FMN + proton  (cytosol)
   Genes: 765111.3.2315_17_19.peg

5. FMN Adenylyltransferase, EC 2.7.7.2
   ATP + FMN + proton → Flavin adenine dinucleotide oxidized + Diphosphate  (cytosol)
   Genes: 765111.3.2315_17_19.peg

6. diaminohydroxyphosphoribosylaminopryrimidine deaminase (25drapp), EC 3.5.4.26
   2,5-Diamino-6-(ribosylamino)-4-(3H)-pyrimidinone 5-phosphate + Water + proton → 5-Amino-6-(5-phosphoribosylamino)uracil + Ammonium  (cytosol)
   Genes: 765111.3.145_2_5.peg

7. 5-amino-6-(5-phosphoribosylamino)uracil reductase, EC 1.1.1.193
   5-Amino-6-(5-phosphoribosylamino)uracil + proton + Nicotinamide adenine dinucleotide phosphate - reduced → 5-Amino-6-(5-phosphoribitylamino)uracil + Nicotinamide adenine dinucleotide phosphate  (cytosol)
   Genes: 765111.3.145_2_5.peg

8. pyrimidine phosphatase, EC 3.1.3.-
   5-Amino-6-(5-phosphoribitylamino)uracil + Water → 4-(1-D-Ribitylamino)-5-aminouracil + hydrogenphosphate  (cytosol)

9. Ferroxidase, EC 1.16.3.1
   4 Fe2+ + 4 proton + O2 → 4 Fe3+ + 2 Water  (cytosol)
   Genes: HMPREF9609_RS09290

10. GTP cyclohydrolase II, EC 3.5.4.25
   GTP + 3 Water → 2,5-Diamino-6-hydroxy-4-(5-phosphoribosylamino)-pyrimidine + Formate + 2 proton + Diphosphate  (cytosol)
   Genes: 765111.3.147_6.peg

11. diaminohydroxyphosphoribosylaminopyrimidine deaminase, EC 3.5.4.26
   2,5-Diamino-6-hydroxy-4-(5-phosphoribosylamino)-pyrimidine + Water + proton → 5-Amino-6-(5-phosphoribosylamino)uracil + Ammonium  (cytosol)
   Genes: HMPREF9609_RS10735 and (HMPREF9609_RS10735 or WP_002518206.1)

12. GTP diphosphokinase, EC 2.7.6.5
   ATP + GTP → AMP + Guanosine 3-diphosphate 5-triphosphate + proton  (cytosol)
   Genes: HMPREF9609_RS05540 or WP_002524954.1

13. 5-Nucleotidase (dTMP), EC 3.1.3.35, 3.1.3.5, 3.1.3.89
   Water + NMN → hydrogenphosphate + N-Ribosylnicotinamide  (cytosol)
   Genes: HMPREF9609_RS09485 or HMPREF9609_RS09480

Genes: 765111.3.145_2_5.peg, 765111.3.147_6.peg, HMPREF9609_RS10735, WP_002518206.1, HMPREF9609_RS09290, 765111.3.2315_17_19.peg, HMPREF9609_RS05540, WP_002524954.1, HMPREF9609_RS09485, HMPREF9609_RS09480, 765111.3.148_8.peg, 765111.3.146_10.peg